Citric Acid Cycle in an organism or community that the file does not name
Subsystem of CH8-bin.22 (IdunBurgos/Enrichment_cultures_GEM_analysis), a genome-scale metabolic model of an organism or community that the file does not name. It holds 6 reactions and 7 genes.
The model file names no subsystems; reactions are grouped by the subsystem or pathway that their identifiers have in BiGG, VMH, KEGG or MetaCyc, so a group may be only a fragment of its pathway.

1. Fumarase (FUM), EC 4.2.1.2
   Fumarate + H2O <=> L-Malate  (cytosol)
   Genes: gene863

2. Malate dehydrogenase (MDH), EC 1.1.1.299, 1.1.1.37
   L-Malate + NAD+ <=> H+ + NADH + Oxaloacetate  (cytosol)
   Genes: gene580

3. Citrate synthase (CS), EC 2.3.3.1, 2.3.3.16, 2.3.3.3
   Acetyl-CoA + H2O + Oxaloacetate => Citrate + CoA + H+  (cytosol)
   Genes: gene1633 or gene378

4. Aconitate hydratase (ACONT), EC 4.2.1.3
   Citrate <=> Isocitrate  (cytosol)
   Genes: gene1421

5. Isocitrate dehydrogenase (NADP) (ICDHyr), EC 1.1.1.42
   Isocitrate + NADP+ <=> 2-Oxoglutarate + CO2 + NADPH  (cytosol)
   Genes: gene426

6. Succinyl-CoA synthetase (ADP-forming) (SUCOAS), EC 6.2.1.5
   ATP + CoA + Succinate <=> ADP + Phosphate + Succinyl-CoA  (cytosol)
   Genes: gene2228

Genes: gene1421, gene1633, gene378, gene863, gene426, gene580, gene2228